SRR9222439.asm1 (Gibbons-Lab/2021_microbiome_course_data): Valine, leucine and isoleucine degradation
Organism: an organism or community that the file does not name
9 reactions and 5 genes.
The model file names no subsystems; reactions are grouped by the subsystem or pathway that their identifiers have in BiGG, VMH, KEGG or MetaCyc, so a group may be only a fragment of its pathway.

1. 3-hydroxyacyl-CoA dehydratase (3-hydroxyisobutyryl-CoA) (mitochondria), EC 4.2.1.17
   2-Methylprop-2-enoyl-CoA + H2O => (S)-3-Hydroxyisobutyryl-CoA  (cytosol)
   Genes: k141_76_474

2. 2 Methylprop 2 enoyl CoA  2 Methylbut 2 enoyl CoA, EC 4.2.1.17
   Trans-2-Methylbut-2-enoyl-CoA + H2O => (S)-3-Hydroxy-2-methylbutyryl-CoA  (cytosol)
   Genes: k141_76_474

3. 3 hydroxyacyl CoA dehydrogenase  2 Methylacetoacetyl CoA, EC 1.1.1.178, 1.1.1.35
   (S)-3-Hydroxy-2-methylbutyryl-CoA + NAD+ <=> 2-Methyl-3-acetoacetyl-CoA + H+ + NADH  (cytosol)
   Genes: k141_76_123 or k141_76_474

4. 2-Methylacetyl-CoA thiolase, EC 2.3.1.16, 2.3.1.9
   2-Methyl-3-acetoacetyl-CoA + CoA => Acetyl-CoA + Propanoyl-CoA  (cytosol)
   Genes: k141_76_198

5. Methylcrotonoyl-CoA carboxylase, EC 6.4.1.4
   3-Methylbut-2-enoyl-CoA + ATP + Bicarbonate => 3-Methylglutaconyl-CoA + ADP + H+ + Phosphate  (cytosol)
   Genes: k141_56_32

6. Methylglutaconyl-CoA hydratase, EC 4.2.1.18
   3-Methylglutaconyl-CoA + H2O <=> Hydroxymethylglutaryl CoA  (cytosol)

7. 2-oxoisovalerate dehydrogenase (acylating; 4-methyl-2-oxopentaoate), EC 1.2.1.25
   4-Methyl-2-oxopentanoate + CoA + NAD+ <=> CO2 + Isovaleryl-CoA + NADH  (cytosol)
   Genes: k141_81_54

8. 2-oxoisovalerate dehydrogenase (acylating; 3-methyl-2-oxobutanoate), EC 1.2.1.25
   3-Methyl-2-oxobutanoate + CoA + NAD+ => CO2 + Isobutyryl-CoA + NADH  (cytosol)
   Genes: k141_81_54

9. 2-oxoisovalerate dehydrogenase (acylating; 3-methyl-2-oxopentanoate), EC 1.2.1.25
   (S)-3-Methyl-2-oxopentanoate + CoA + NAD+ => 2-Methylbutanoyl-CoA + CO2 + NADH  (cytosol)
   Genes: k141_81_54

Genes: k141_76_474, k141_76_123, k141_76_198, k141_56_32, k141_81_54